AGORA2 Helicobacter pylori 8A3: Ubiquinone and other terpenoid-quinone biosynthesis
Organism: Helicobacter pylori 8A3
18 reactions.
Reactions are grouped by the subsystem they have in other AGORA2 strains.

1. Chorismate pyruvate lyase (CHRPL), EC 4.1.3.40
   chorismate => 4-hydroxybenzoate + Pyruvate  (cytoplasm)

2. Hydroxybenzoate octaprenyltransferase (HBZOPT), EC 2.5.1.39
   4-hydroxybenzoate + all-trans-Octaprenyl diphosphate => 3-Octaprenyl-4-hydroxybenzoate + Diphosphate  (cytoplasm)

3. Octaprenyl-hydroxybenzoate decarboxylase (OPHBDC), EC 4.1.1.-
   3-Octaprenyl-4-hydroxybenzoate + H+ => 2-Octaprenylphenol + CO2  (cytoplasm)

4. 2-Octaprenylphenol hydroxylase (anaerobic) (OPHHX3)
   2-Octaprenylphenol + 2 ATP + 3 H2O + NAD+ => 2-Octaprenyl-6-hydroxyphenol + 2 ADP + 3 H+ + NADH + 2 phosphate  (cytoplasm)

5. 2-octaprenyl-6-hydroxyphenol methylase (OHPHM), EC 2.1.1.222, 2.1.1.64
   2-Octaprenyl-6-hydroxyphenol + S-Adenosyl-L-methionine => 2-Octaprenyl-6-methoxyphenol + S-Adenosyl-L-homocysteine + H+  (cytoplasm)

6. 2-octaprenyl-6-methoxyphenol hydroxylase (anaerobic) (OMPHHX3), EC 1.14.13.-
   2-Octaprenyl-6-methoxyphenol + 2 ATP + 3 H2O + NAD+ => 2-Octaprenyl-6-methoxy-1,4-benzoquinol + 2 ADP + 3 H+ + NADH + 2 phosphate  (cytoplasm)

7. 2-Octaprenyl-6-methoxy-benzoquinol methylase (OMBZLM), EC 2.1.1.201
   2-Octaprenyl-6-methoxy-1,4-benzoquinol + S-Adenosyl-L-methionine => 2-Octaprenyl-3-methyl-6-methoxy- 1,4-benzoquinol + S-Adenosyl-L-homocysteine + H+  (cytoplasm)

8. 2-Octaprenyl-3-methyl-6-methoxy-1,4-benzoquinol hydroxylase (anaerobic) (OMMBLHX3), EC 1.14.13.-
   2-Octaprenyl-3-methyl-6-methoxy- 1,4-benzoquinol + 2 ATP + 3 H2O + NAD+ => 2-Octaprenyl-3-methyl-5-hydroxy-6-methoxy-1,4-benzoquinol + 2 ADP + 3 H+ + NADH + 2 phosphate  (cytoplasm)

9. 3-Dimethylubiquinonol 3-methyltransferase (DMQMT), EC 2.1.1.64
   2-Octaprenyl-3-methyl-5-hydroxy-6-methoxy-1,4-benzoquinol + S-Adenosyl-L-methionine => S-Adenosyl-L-homocysteine + H+ + Ubiquinol-8  (cytoplasm)

10. S-adenosylmethione:2-demthylmenaquinone methyltransferase (menaquinone 7), reversed (AMMQT7rev), EC 2.1.1.163
   S-Adenosyl-L-homocysteine + H+ + Menaquinone 7 => 2-Demethylmenaquinone 7 + S-Adenosyl-L-methionine  (cytoplasm)

11. 1,4-dihydroxy-2-naphthoate polyprenyltransferase (DHNAOT7), EC 2.5.1.74
   2-Demethylmenaquinone 7 + CO2 + NADH + Diphosphate => 1,4-Dihydroxy-2-naphthoate + all-trans-Heptaprenyl diphosphate + NAD+  (cytoplasm)

12. 1,4-dihydroxy-2-naphthoate octaprenyltransferase (DHNAOT4), EC 2.5.1.74
   1,4-Dihydroxy-2-naphthoate + H+ + all-trans-Octaprenyl diphosphate => 2-Demethylmenaquinol 8 + CO2 + Diphosphate  (cytoplasm)

13. S-adenosylmethione:2-demthylmenaquinole methyltransferase (menaquinone 8) (AMMQLT8), EC 2.1.1.163
   2-Demethylmenaquinol 8 + S-Adenosyl-L-methionine => S-Adenosyl-L-homocysteine + H+ + Menaquinol 8  (cytoplasm)

14. 2 succinyl 6 hydroxy 2 4 cyclohexadiene 1 carboxylate synthase (2S6HCC), EC 4.2.99.20, 2.2.1.9
   2-Oxoglutarate + H+ + Isochorismate <=> 2-Succinyl-6-hydroxy-2,4-cyclohexadiene-1-carboxylate + CO2 + Pyruvate  (cytoplasm)

15. O-succinylbenzoate-CoA synthase (SUCBZS), EC 4.2.1.-
   2-Succinyl-6-hydroxy-2,4-cyclohexadiene-1-carboxylate => H2O + o-Succinylbenzoate  (cytoplasm)

16. o-succinylbenzoate-CoA ligase (SUCBZL), EC 6.2.1.26
   ATP + CoA + o-Succinylbenzoate => AMP + Diphosphate + O-Succinylbenzoyl-CoA  (cytoplasm)

17. naphthoate synthase (NPHS), EC 4.1.3.36
   O-Succinylbenzoyl-CoA => CoA + 1,4-Dihydroxy-2-naphthoate  (cytoplasm)

18. isochorismate synthase (ICHORS), EC 5.4.99.6
   chorismate <=> Isochorismate  (cytoplasm)